Pathway: Metabolic pathways - Leisingera aquaemixtae (part 3 of 9)
KEGG pathway laqu01100
Organism: Leisingera aquaemixtae (Prokaryotes > Bacteria > Alphaproteobacteria > Leisingera)
Projected from a reference pathway through KEGG orthologs, so not all of it need apply to this organism.

[UDP-MurNAc biosynthesis, Fru-6P => UDP-MurNAc (module M00995, complete in this genome)]
6. UDP-N-acetyl-3-(1-carboxyvinyl)-D-glucosamine <=> UDP-N-acetylmuramate. UDP-N-acetylmuramate + NAD+ <=> UDP-N-acetyl-3-(1-carboxyvinyl)-D-glucosamine + NADH + H+ (R03191, EC 1.3.1.98). Catalysed by UDP-N-acetylmuramate dehydrogenase: murB (R2C4_05860). Alternatively: UDP-N-acetylmuramate + NADP+ <=> UDP-N-acetyl-3-(1-carboxyvinyl)-D-glucosamine + NADPH + H+ (R03192, EC 1.3.1.98). Catalysed by UDP-N-acetylmuramate dehydrogenase: murB.

[Tryptophan biosynthesis, chorismate => tryptophan (module M00023, complete in this genome)]
1. Chorismate <=> Anthranilate. Chorismate + Ammonia <=> Anthranilate + Pyruvate + H2O (R00985, EC 4.1.3.27). Catalysed by anthranilate synthase component I: R2C4_08990; anthranilate synthase component II: R2C4_09000. Alternatively: Chorismate + L-Glutamine <=> Anthranilate + Pyruvate + L-Glutamate (R00986, EC 4.1.3.27). Catalysed by anthranilate synthase component I: R2C4_08990; anthranilate synthase component II: R2C4_09000.
2. Anthranilate <=> N-(5-Phospho-D-ribosyl)anthranilate. N-(5-Phospho-D-ribosyl)anthranilate + Diphosphate <=> Anthranilate + 5-Phospho-alpha-D-ribose 1-diphosphate (R01073, EC 2.4.2.18). Catalysed by anthranilate phosphoribosyltransferase: trpD (R2C4_09005).
3. N-(5-Phospho-D-ribosyl)anthranilate <=> 1-(2-Carboxyphenylamino)-1-deoxy-D-ribulose 5-phosphate (R03509, EC 5.3.1.24). Catalysed by phosphoribosylanthranilate isomerase: R2C4_02025.
4. 1-(2-Carboxyphenylamino)-1-deoxy-D-ribulose 5-phosphate <=> Indoleglycerol phosphate. 1-(2-Carboxyphenylamino)-1-deoxy-D-ribulose 5-phosphate <=> Indoleglycerol phosphate + CO2 + H2O (R03508, EC 4.1.1.48). Catalysed by indole-3-glycerol phosphate synthase: trpC (R2C4_09015).
5. Indoleglycerol phosphate <=> L-Tryptophan. L-Serine + Indoleglycerol phosphate <=> L-Tryptophan + D-Glyceraldehyde 3-phosphate + H2O (R02722, EC 4.2.1.20). Catalysed by tryptophan synthase alpha chain: R2C4_02055; tryptophan synthase beta chain: trpB (R2C4_02030).

[Ornithine biosynthesis, glutamate => ornithine (module M00028, complete in this genome)]
1. L-Glutamate <=> N-Acetyl-L-glutamate. Acetyl-CoA + L-Glutamate <=> CoA + N-Acetyl-L-glutamate (R00259, EC 2.3.1.1). Catalysed by glutamate N-acetyltransferase / amino-acid N-acetyltransferase: argJ (R2C4_17850).
2. N-Acetyl-L-glutamate <=> N-Acetyl-L-glutamate 5-phosphate. ATP + N-Acetyl-L-glutamate <=> ADP + N-Acetyl-L-glutamate 5-phosphate (R02649, EC 2.7.2.8). Catalysed by acetylglutamate kinase: argB (R2C4_15790).
3. N-Acetyl-L-glutamate 5-phosphate <=> N-Acetyl-L-glutamate 5-semialdehyde. N-Acetyl-L-glutamate 5-semialdehyde + Orthophosphate + NADP+ <=> N-Acetyl-L-glutamate 5-phosphate + NADPH + H+ (R03443, EC 1.2.1.38). Catalysed by N-acetyl-gamma-glutamyl-phosphate reductase: R2C4_09085.
4. N-Acetyl-L-glutamate 5-semialdehyde <=> N-Acetylornithine. N-Acetylornithine + 2-Oxoglutarate <=> N-Acetyl-L-glutamate 5-semialdehyde + L-Glutamate (R02283, EC 2.6.1.11). Catalysed by acetylornithine/N-succinyldiaminopimelate aminotransferase: R2C4_12160.
5. N-Acetylornithine <=> L-Ornithine. N-Acetylornithine + H2O <=> Acetate + L-Ornithine (R00669, EC 3.5.1.16). Catalysed by acetylornithine deacetylase: argE (R2C4_00370), argE (R2C4_06110). Alternatively: N-Acetylornithine + L-Glutamate <=> L-Ornithine + N-Acetyl-L-glutamate (R02282, EC 2.3.1.35). Catalysed by glutamate N-acetyltransferase / amino-acid N-acetyltransferase: argJ.

[Pyrimidine degradation, uracil => beta-alanine, thymine => 3-aminoisobutanoate (module M00046, complete in this genome)]
1. Uracil <=> 5,6-Dihydrouracil. 5,6-Dihydrouracil + NAD+ <=> Uracil + NADH + H+ (R00977, EC 1.3.1.1). Catalysed by dihydropyrimidine dehydrogenase (NAD+) subunit PreT: R2C4_10095; dihydropyrimidine dehydrogenase (NAD+) subunit PreA: preA (R2C4_10090).
2. 5,6-Dihydrouracil <=> 3-Ureidopropionate. 5,6-Dihydrouracil + H2O <=> 3-Ureidopropionate (R02269, EC 3.5.2.2). Catalysed by dihydropyrimidinase: hydA (R2C4_00605), hydA (R2C4_10075).
3. 3-Ureidopropionate <=> beta-Alanine. 3-Ureidopropionate + H2O <=> beta-Alanine + CO2 + Ammonia (R00905, EC 3.5.1.6). Catalysed by beta-ureidopropionase / N-carbamoyl-L-amino-acid hydrolase: R2C4_00600, R2C4_10080, R2C4_16805, R2C4_17055.
4. New starting compound: Thymine <=> (R)-5,6-Dihydrothymine. (R)-5,6-Dihydrothymine + NAD+ <=> Thymine + NADH + H+ (R11026, EC 1.3.1.1). Catalysed by dihydropyrimidine dehydrogenase (NAD+) subunit PreT: R2C4_10095; dihydropyrimidine dehydrogenase (NAD+) subunit PreA: preA.
5. (R)-5,6-Dihydrothymine <=> (R)-3-Ureidoisobutyrate. (R)-5,6-Dihydrothymine + H2O <=> (R)-3-Ureidoisobutyrate (R03055, EC 3.5.2.2). Catalysed by dihydropyrimidinase: hydA.
6. (R)-3-Ureidoisobutyrate <=> (R)-3-Amino-2-methylpropanoate. (R)-3-Ureidoisobutyrate + H2O <=> (R)-3-Amino-2-methylpropanoate + CO2 + Ammonia (R04666, EC 3.5.1.6). Catalysed by beta-ureidopropionase / N-carbamoyl-L-amino-acid hydrolase: R2C4_00600, R2C4_10080, R2C4_16805, R2C4_17055.

[Denitrification, nitrate => nitrogen (module M00529, complete in this genome)]
1. Nitrate <=> Nitrite. Nitrite + Acceptor + H2O <=> Nitrate + Reduced acceptor (R00798, EC 1.7.99.-). Catalysed by assimilatory nitrate reductase catalytic subunit: R2C4_20070; nitrate reductase (cytochrome): napA (R2C4_19145); nitrate reductase (cytochrome), electron transfer subunit: R2C4_19150.
  Alternative to step 1: Nitrate <=> Nitrite. 2 Ferrocytochrome + Nitrate <=> 2 Ferricytochrome + Nitrite + H2O (R03071, EC 1.9.6.1). Catalysed by nitrate reductase (cytochrome): napA.
2. Nitrite <=> Nitric oxide. Nitric oxide + H2O + Ferricytochrome c <=> Nitrite + Ferrocytochrome c + H+ (R00783, EC 1.7.2.1). Catalysed by nitrite reductase (NO-forming): nirK (R2C4_17705). Alternatively: Nitric oxide + H2O + Oxidized azurin <=> Nitrite + Reduced azurin + H+ (R00785, EC 1.7.2.1). Catalysed by nitrite reductase (NO-forming): nirK.
3. Nitric oxide <=> Nitrous oxide. 2 Nitric oxide + 2 Ferrocytochrome c + 2 H+ <=> Nitrous oxide + 2 Ferricytochrome c + H2O (R00294, EC 1.7.2.5). Catalysed by nitric oxide reductase subunit C: R2C4_03815; nitric oxide reductase subunit B: R2C4_03820.
4. Nitrous oxide <=> Nitrogen. Nitrogen + 2 Ferricytochrome c + H2O <=> Nitrous oxide + 2 Ferrocytochrome c + 2 H+ (R02804, EC 1.7.2.4). Catalysed by nitrous-oxide reductase: nosZ (R2C4_03510).

[Adenine ribonucleotide degradation, AMP => Urate (module M00958, complete in this genome)]
1. AMP <=> IMP. Reaction R00181. No gene is listed for this step.
2. IMP <=> Inosine. IMP + H2O <=> Inosine + Orthophosphate (R01126, EC 3.1.3.5). Catalysed by 5'/3'-nucleotidase: surE (R2C4_06440); 5'-nucleotidase / UDP-sugar diphosphatase: R2C4_10465.
3. From the substrate of step 1: AMP <=> Adenosine. AMP + H2O <=> Adenosine + Orthophosphate (R00183, EC 3.1.3.5). Catalysed by 5'/3'-nucleotidase: surE; 5'-nucleotidase / UDP-sugar diphosphatase: R2C4_10465.
4. Adenosine <=> Inosine. Adenosine + H2O <=> Inosine + Ammonia (R01560, EC 3.5.4.4). Catalysed by purine-nucleoside/S-methyl-5'-thioadenosine phosphorylase / adenosine deaminase: pgeF (R2C4_12440).
5. Inosine <=> Hypoxanthine. Inosine + Orthophosphate <=> Hypoxanthine + alpha-D-Ribose 1-phosphate (R01863, EC 2.4.2.1). Catalysed by purine-nucleoside phosphorylase: deoD (R2C4_13560); purine-nucleoside/S-methyl-5'-thioadenosine phosphorylase / adenosine deaminase: pgeF.
6. Hypoxanthine <=> Xanthine. Hypoxanthine + NAD+ + H2O <=> Xanthine + NADH + H+ (R01768, EC 1.17.1.4). Catalysed by xanthine dehydrogenase small subunit: xdhA (R2C4_13065), xdhA (R2C4_20860); xanthine dehydrogenase large subunit: xdhB (R2C4_13070), xdhB (R2C4_20855).
7. Xanthine <=> Urate. Xanthine + NAD+ + H2O <=> Urate + NADH + H+ (R02103, EC 1.17.1.4). Catalysed by xanthine dehydrogenase small subunit: xdhA; xanthine dehydrogenase large subunit: xdhB.

[Guanine ribonucleotide biosynthesis, IMP => GDP,GTP (module M00050, complete in this genome)]
1. IMP <=> Xanthosine 5'-phosphate. IMP + NAD+ + H2O <=> Xanthosine 5'-phosphate + NADH + H+ (R01130, EC 1.1.1.205). Catalysed by IMP dehydrogenase: guaB (R2C4_08350).
2. Xanthosine 5'-phosphate <=> GMP. ATP + Xanthosine 5'-phosphate + Ammonia <=> AMP + Diphosphate + GMP (R01230, EC 6.3.5.2). Catalysed by GMP synthase (glutamine-hydrolysing): guaA (R2C4_08010). Alternatively: ATP + Xanthosine 5'-phosphate + L-Glutamine + H2O <=> AMP + Diphosphate + GMP + L-Glutamate (R01231, EC 6.3.5.2). Catalysed by GMP synthase (glutamine-hydrolysing): guaA.
3. GMP <=> GDP. ATP + GMP <=> ADP + GDP (R00332, EC 2.7.4.8). Catalysed by guanylate kinase: R2C4_08595.
4. GDP <=> GTP. ATP + GDP <=> ADP + GTP (R00330, EC 2.7.4.6). Catalysed by nucleoside-diphosphate kinase: R2C4_07380.

[Pyrimidine ribonucleotide biosynthesis, UMP => UDP/UTP,CDP/CTP (module M00052, complete in this genome)]
1. UMP <=> UDP. ATP + UMP <=> ADP + UDP (R00158, EC 2.7.4.22). Catalysed by uridylate kinase: R2C4_07790.
2. UDP <=> UTP. ATP + UDP <=> ADP + UTP (R00156, EC 2.7.4.6). Catalysed by nucleoside-diphosphate kinase: R2C4_07380.
3. UTP <=> CTP. ATP + UTP + Ammonia <=> ADP + Orthophosphate + CTP (R00571, EC 6.3.4.2). Catalysed by CTP synthase: R2C4_11945. Alternatively: ATP + UTP + L-Glutamine + H2O <=> ADP + Orthophosphate + CTP + L-Glutamate (R00573, EC 6.3.4.2). Catalysed by CTP synthase: R2C4_11945.
4. CTP <=> CDP. ATP + CDP <=> ADP + CTP (R00570, EC 2.7.4.6). Catalysed by nucleoside-diphosphate kinase: R2C4_07380.

[Histidine degradation, histidine => N-formiminoglutamate => glutamate (module M00045, complete in this genome)]
1. L-Histidine <=> Urocanate. L-Histidine <=> Urocanate + Ammonia (R01168, EC 4.3.1.3). Catalysed by histidine ammonia-lyase: hutH (R2C4_00270).
2. Urocanate <=> 4-Imidazolone-5-propanoate. 4-Imidazolone-5-propanoate <=> Urocanate + H2O (R02914, EC 4.2.1.49). Catalysed by urocanate hydratase: R2C4_00280.
3. 4-Imidazolone-5-propanoate <=> N-Formimino-L-glutamate. 4-Imidazolone-5-propanoate + H2O <=> N-Formimino-L-glutamate (R02288, EC 3.5.2.7). Catalysed by imidazolonepropionase: R2C4_00265.
4. N-Formimino-L-glutamate <=> N-Formyl-L-glutamate. N-Formimino-L-glutamate + H2O <=> N-Formyl-L-glutamate + Ammonia (R02286, EC 3.5.3.13). Catalysed by formimidoylglutamate deiminase: R2C4_17415.
5. N-Formyl-L-glutamate <=> L-Glutamate. N-Formyl-L-glutamate + H2O <=> Formate + L-Glutamate (R00525, EC 3.5.1.68). Catalysed by N-formylglutamate deformylase: hutG (R2C4_00275).

[NAD biosynthesis, aspartate => quinolinate => NAD (module M00115, complete in this genome)]
1. L-Aspartate <=> Iminoaspartate. L-Aspartate + Oxygen <=> Iminoaspartate + Hydrogen peroxide (R00481, EC 1.4.3.16). Catalysed by L-aspartate oxidase: R2C4_14905.
2. Iminoaspartate <=> Quinolinate. Quinolinate + 2 H2O + Orthophosphate <=> Iminoaspartate + Glycerone phosphate (R04292, EC 2.5.1.72). Catalysed by quinolinate synthase: nadA (R2C4_14900).
3. Quinolinate <=> Nicotinate D-ribonucleotide. Nicotinate D-ribonucleotide + Diphosphate + CO2 <=> Quinolinate + 5-Phospho-alpha-D-ribose 1-diphosphate (R03348, EC 2.4.2.19). Catalysed by nicotinate-nucleotide pyrophosphorylase (carboxylating): nadC (R2C4_14910).
4. Nicotinate D-ribonucleotide <=> Deamino-NAD+. ATP + Nicotinate D-ribonucleotide <=> Diphosphate + Deamino-NAD+ (R03005, EC 2.7.7.18). Catalysed by nicotinate-nucleotide adenylyltransferase: R2C4_02890.
5. Deamino-NAD+ <=> NAD+. ATP + Deamino-NAD+ + Ammonia <=> AMP + Diphosphate + NAD+ (R00189, EC 6.3.1.5). Catalysed by NAD+ synthase: R2C4_02720.

[Pentose phosphate pathway, non-oxidative phase, fructose-6P => ribose-5P (module M00007, complete in this genome)]
1. D-Fructose 6-phosphate + D-Glyceraldehyde 3-phosphate <=> D-Erythrose 4-phosphate + D-Xylulose 5-phosphate (R01067, EC 2.2.1.1). Catalysed by transketolase: tkt (R2C4_09150).
2. D-Erythrose 4-phosphate + D-Fructose 6-phosphate <=> Sedoheptulose 7-phosphate + D-Glyceraldehyde 3-phosphate. Sedoheptulose 7-phosphate + D-Glyceraldehyde 3-phosphate <=> D-Erythrose 4-phosphate + D-Fructose 6-phosphate (R08575, EC 2.2.1.2). Catalysed by transaldolase: fsa (R2C4_04155).
3. Sedoheptulose 7-phosphate + D-Glyceraldehyde 3-phosphate <=> D-Ribose 5-phosphate + D-Xylulose 5-phosphate (R01641, EC 2.2.1.1). Catalysed by transketolase: tkt.
4. D-Xylulose 5-phosphate <=> D-Ribulose 5-phosphate. D-Ribulose 5-phosphate <=> D-Xylulose 5-phosphate (R01529, EC 5.1.3.1). Catalysed by ribulose-phosphate 3-epimerase: R2C4_13320.
5. D-Ribulose 5-phosphate <=> D-Ribose 5-phosphate. D-Ribose 5-phosphate <=> D-Ribulose 5-phosphate (R01056, EC 5.3.1.6). Catalysed by ribose 5-phosphate isomerase A: rpiA (R2C4_11850).

[Coenzyme A biosynthesis, pantothenate => CoA (module M00120, complete in this genome)]
1. Pantothenate <=> D-4'-Phosphopantothenate. ATP + Pantothenate <=> ADP + D-4'-Phosphopantothenate (R03018, EC 2.7.1.33). Catalysed by type III pantothenate kinase: R2C4_06325.
2. D-4'-Phosphopantothenate <=> (R)-4'-Phosphopantothenoyl-L-cysteine. CTP + D-4'-Phosphopantothenate + L-Cysteine <=> CMP + Diphosphate + (R)-4'-Phosphopantothenoyl-L-cysteine (R04231, EC 6.3.2.5). Catalysed by phosphopantothenoylcysteine decarboxylase / phosphopantothenate---cysteine ligase: coaBC (R2C4_02620).
3. (R)-4'-Phosphopantothenoyl-L-cysteine <=> Pantetheine 4'-phosphate. (R)-4'-Phosphopantothenoyl-L-cysteine <=> Pantetheine 4'-phosphate + CO2 (R03269, EC 4.1.1.36). Catalysed by phosphopantothenoylcysteine decarboxylase / phosphopantothenate---cysteine ligase: coaBC.
4. Pantetheine 4'-phosphate <=> Dephospho-CoA. ATP + Pantetheine 4'-phosphate <=> Diphosphate + Dephospho-CoA (R03035, EC 2.7.7.3). Catalysed by pantetheine-phosphate adenylyltransferase: coaD (R2C4_09170).
5. Dephospho-CoA <=> CoA. ATP + Dephospho-CoA <=> ADP + CoA (R00130, EC 2.7.1.24). Catalysed by dephospho-CoA kinase: R2C4_18135.

[Biotin biosynthesis, pimeloyl-ACP/CoA => biotin (module M00123, complete in this genome)]
1. Pimeloyl-[acyl-carrier protein] <=> 8-Amino-7-oxononanoate. Pimeloyl-[acyl-carrier protein] + L-Alanine <=> 8-Amino-7-oxononanoate + Acyl-carrier protein + CO2 (R10124, EC 2.3.1.47). Catalysed by 8-amino-7-oxononanoate synthase: R2C4_05570.
2. New starting compound: Pimeloyl-CoA <=> 8-Amino-7-oxononanoate. Pimeloyl-CoA + L-Alanine <=> 8-Amino-7-oxononanoate + CoA + CO2 (R03210, EC 2.3.1.47). Catalysed by 8-amino-7-oxononanoate synthase: R2C4_05570.
3. 8-Amino-7-oxononanoate <=> 7,8-Diaminononanoate. S-Adenosyl-L-methionine + 8-Amino-7-oxononanoate <=> S-Adenosyl-4-methylthio-2-oxobutanoate + 7,8-Diaminononanoate (R03231, EC 2.6.1.62). Catalysed by adenosylmethionine---8-amino-7-oxononanoate aminotransferase: bioA (R2C4_05580).
4. 7,8-Diaminononanoate <=> Dethiobiotin. ATP + 7,8-Diaminononanoate + CO2 <=> ADP + Orthophosphate + Dethiobiotin (R03182, EC 6.3.3.3). Catalysed by dethiobiotin synthetase: bioD (R2C4_05575).
5. Dethiobiotin <=> Biotin. Dethiobiotin + Sulfur donor + 2 S-Adenosyl-L-methionine + 2 e- + 2 H+ <=> Biotin + 2 L-Methionine + 2 5'-Deoxyadenosine (R01078, EC 2.8.1.6). Catalysed by biotin synthase: bioB (R2C4_05565).

[Molybdenum cofactor biosynthesis, GTP => molybdenum cofactor (module M00880, complete in this genome)]
1. GTP <=> (8S)-3',8-Cyclo-7,8-dihydroguanosine 5'-triphosphate. GTP + S-Adenosyl-L-methionine + Reduced acceptor <=> (8S)-3',8-Cyclo-7,8-dihydroguanosine 5'-triphosphate + 5'-Deoxyadenosine + L-Methionine + Acceptor (R09394, EC 4.1.99.22). Catalysed by GTP 3',8-cyclase: moaA (R2C4_06135).
2. (8S)-3',8-Cyclo-7,8-dihydroguanosine 5'-triphosphate <=> Precursor Z. (8S)-3',8-Cyclo-7,8-dihydroguanosine 5'-triphosphate + H2O <=> Precursor Z + Diphosphate (R11372, EC 4.6.1.17). Catalysed by cyclic pyranopterin monophosphate synthase: moaC (R2C4_09020).
3. Precursor Z <=> Molybdopterin. Precursor Z + 2 Thiocarboxy-[sulfur-carrier protein] <=> Molybdopterin + 2 Sulfur-carrier protein (R09395, EC 2.8.1.12). Catalysed by molybdopterin synthase catalytic subunit: R2C4_14050.
4. Molybdopterin <=> Adenylated molybdopterin. ATP + Molybdopterin <=> Diphosphate + Adenylated molybdopterin (R09726, EC 2.7.7.75). Catalysed by molybdopterin adenylyltransferase: moaB (R2C4_13955).
5. Adenylated molybdopterin <=> Molybdoenzyme molybdenum cofactor. Adenylated molybdopterin + Molybdate <=> Molybdoenzyme molybdenum cofactor + AMP + H2O (R09735, EC 2.10.1.1). Catalysed by molybdopterin molybdotransferase: R2C4_09025, R2C4_13870.

[Adenine ribonucleotide biosynthesis, IMP => ADP,ATP (module M00049, complete in this genome)]
1. IMP <=> N6-(1,2-Dicarboxyethyl)-AMP. GTP + IMP + L-Aspartate <=> GDP + Orthophosphate + N6-(1,2-Dicarboxyethyl)-AMP (R01135, EC 6.3.4.4). Catalysed by adenylosuccinate synthase: R2C4_11920.
2. N6-(1,2-Dicarboxyethyl)-AMP <=> AMP. N6-(1,2-Dicarboxyethyl)-AMP <=> Fumarate + AMP (R01083, EC 4.3.2.2). Catalysed by adenylosuccinate lyase: R2C4_09710.
3. AMP <=> ADP. ATP + AMP <=> 2 ADP (R00127, EC 2.7.4.3). Catalysed by adenylate kinase: R2C4_10015, R2C4_15900.
4. ADP <=> ATP. ATP + NDP <=> ADP + Nucleoside triphosphate (R00331, EC 2.7.4.6). Catalysed by nucleoside-diphosphate kinase: R2C4_07380.

[C1-unit interconversion, prokaryotes (module M00140, complete in this genome)]
1. Tetrahydrofolate <=> 5,10-Methylenetetrahydrofolate. 5,10-Methylenetetrahydrofolate + Glycine + H2O <=> Tetrahydrofolate + L-Serine (R00945, EC 2.1.2.1). Catalysed by glycine hydroxymethyltransferase: R2C4_10630, R2C4_19825.
2. 5,10-Methylenetetrahydrofolate <=> 5,10-Methenyltetrahydrofolate. 5,10-Methylenetetrahydrofolate + NADP+ <=> 5,10-Methenyltetrahydrofolate + NADPH (R01220, EC 1.5.1.5). Catalysed by methylenetetrahydrofolate dehydrogenase (NADP+) / methenyltetrahydrofolate cyclohydrolase: folD (R2C4_04275), folD (R2C4_19765).
3. 5,10-Methenyltetrahydrofolate <=> 10-Formyltetrahydrofolate. 5,10-Methenyltetrahydrofolate + H2O <=> 10-Formyltetrahydrofolate + H+ (R01655, EC 3.5.4.9). Catalysed by methylenetetrahydrofolate dehydrogenase (NADP+) / methenyltetrahydrofolate cyclohydrolase: folD.
4. 10-Formyltetrahydrofolate <=> Tetrahydrofolate. Tetrahydrofolate + Formate + ATP <=> ADP + Orthophosphate + 10-Formyltetrahydrofolate (R00943, EC 6.3.4.3). Catalysed by formate--tetrahydrofolate ligase: R2C4_04270, R2C4_19760.

[Entner-Doudoroff pathway, glucose-6P => glyceraldehyde-3P + pyruvate (module M00008, complete in this genome)]
1. beta-D-Glucose 6-phosphate <=> D-Glucono-1,5-lactone 6-phosphate. beta-D-Glucose 6-phosphate + NADP+ <=> D-Glucono-1,5-lactone 6-phosphate + NADPH + H+ (R02736, EC 1.1.1.363, 1.1.1.49). Catalysed by glucose-6-phosphate 1-dehydrogenase: zwf (R2C4_08315), zwf (R2C4_14945).
2. D-Glucono-1,5-lactone 6-phosphate <=> 6-Phospho-D-gluconate. D-Glucono-1,5-lactone 6-phosphate + H2O <=> 6-Phospho-D-gluconate (R02035, EC 3.1.1.31). Catalysed by 6-phosphogluconolactonase: pgl (R2C4_08320).
3. 6-Phospho-D-gluconate <=> 2-Dehydro-3-deoxy-6-phospho-D-gluconate. 6-Phospho-D-gluconate <=> 2-Dehydro-3-deoxy-6-phospho-D-gluconate + H2O (R02036, EC 4.2.1.12). Catalysed by phosphogluconate dehydratase: R2C4_14950.
4. 2-Dehydro-3-deoxy-6-phospho-D-gluconate <=> D-Glyceraldehyde 3-phosphate + Pyruvate (R05605, EC 4.1.2.14). Catalysed by 2-dehydro-3-deoxyphosphogluconate aldolase / (4S)-4-hydroxy-2-oxoglutarate aldolase: eda (R2C4_14955).

[Glycine cleavage system (module M00621, complete in this genome)]
1. Glycine + Lipoylprotein <=> [Protein]-S8-aminomethyldihydrolipoyllysine + CO2 (R03425, EC 1.4.4.2). Catalysed by glycine cleavage system P protein (glycine dehydrogenase): gcvP (R2C4_03595).
2. [Protein]-S8-aminomethyldihydrolipoyllysine + Tetrahydrofolate <=> Dihydrolipoylprotein + 5,10-Methylenetetrahydrofolate + Ammonia (R04125, EC 2.1.2.10). Catalysed by glycine cleavage system T protein (aminomethyltransferase): gcvT (R2C4_03605), R2C4_19725, tdm (R2C4_19775).
3. Dihydrolipoylprotein <=> Lipoylprotein. Dihydrolipoylprotein + NAD+ <=> Lipoylprotein + NADH + H+ (R03815, EC 1.8.1.4). Catalysed by dihydrolipoyl dehydrogenase: lpdA.
4. From the substrate of step 2: Glycine + Tetrahydrofolate <=> Ammonia + 5,10-Methylenetetrahydrofolate. Glycine + Tetrahydrofolate + NAD+ <=> 5,10-Methylenetetrahydrofolate + Ammonia + CO2 + NADH + H+ (R01221, EC 1.4.1.27). Catalysed by glycine cleavage system P protein (glycine dehydrogenase): gcvP; dihydrolipoyl dehydrogenase: lpdA; glycine cleavage system T protein (aminomethyltransferase): gcvT, R2C4_19725, tdm; glycine cleavage system H protein: gcvH (R2C4_03600), gcvH (R2C4_04035).

[Leucine biosynthesis, 2-oxoisovalerate => 2-oxoisocaproate (module M00432, complete in this genome)]
1. 3-Methyl-2-oxobutanoic acid + Acetyl-CoA <=> alpha-Isopropylmalate. alpha-Isopropylmalate + CoA <=> Acetyl-CoA + 3-Methyl-2-oxobutanoic acid + H2O (R01213, EC 2.3.3.13). Catalysed by 2-isopropylmalate synthase: R2C4_02690, R2C4_08670.
2. alpha-Isopropylmalate => (2R,3S)-3-Isopropylmalate. alpha-Isopropylmalate <=> 2-Isopropylmaleate + H2O (R03968, EC 4.2.1.33). Catalysed by 3-isopropylmalate/(R)-2-methylmalate dehydratase large subunit: leuC (R2C4_15490); 3-isopropylmalate/(R)-2-methylmalate dehydratase small subunit: leuD (R2C4_15495). Then: (2R,3S)-3-Isopropylmalate <=> 2-Isopropylmaleate + H2O (R04001, EC 4.2.1.33). Catalysed by 3-isopropylmalate/(R)-2-methylmalate dehydratase large subunit: leuC; 3-isopropylmalate/(R)-2-methylmalate dehydratase small subunit: leuD.
3. (2R,3S)-3-Isopropylmalate <=> 4-Methyl-2-oxopentanoate. (2R,3S)-3-Isopropylmalate + NAD+ <=> (2S)-2-Isopropyl-3-oxosuccinate + NADH + H+ (R04426, EC 1.1.1.85). Catalysed by 3-isopropylmalate dehydrogenase: leuB (R2C4_15510). Then: 4-Methyl-2-oxopentanoate + CO2 <=> (2S)-2-Isopropyl-3-oxosuccinate (R01652). Non-enzymatic.

[Fatty acid biosynthesis, initiation (module M00082, complete in this genome)]
1. Acetyl-CoA <=> Malonyl-CoA. ATP + Acetyl-CoA + HCO3- <=> ADP + Orthophosphate + Malonyl-CoA (R00742, EC 6.4.1.2). Catalysed by acetyl-CoA carboxylase, biotin carboxylase subunit: accC (R2C4_10250); acetyl-CoA carboxylase carboxyl transferase subunit alpha: R2C4_14590; acetyl-CoA carboxylase carboxyl transferase subunit beta: R2C4_19445; acetyl-CoA carboxylase biotin carboxyl carrier protein: accB (R2C4_10245).
2. Malonyl-CoA <=> Malonyl-[acyl-carrier protein]. Malonyl-CoA + Acyl-carrier protein <=> CoA + Malonyl-[acyl-carrier protein] (R01626, EC 2.3.1.39). Catalysed by [acyl-carrier-protein] S-malonyltransferase: fabD (R2C4_09530), R2C4_18825.
3. From the substrate of step 1: Acetyl-CoA <=> Acetyl-[acyl-carrier protein]. Reaction R01624. No gene is listed for this step.
4. Acetyl-[acyl-carrier protein] + Malonyl-[acyl-carrier protein] <=> Acetoacetyl-[acp]. Reaction R04355 (fabB, fabF), as in step 1 of module M00083.
  Alternative to steps 3-4: Acetyl-CoA + Malonyl-[acyl-carrier protein] <=> Acetoacetyl-[acp]. Acetyl-CoA + Malonyl-[acyl-carrier protein] <=> Acetoacetyl-[acp] + CoA + CO2 (R10707, EC 2.3.1.180). Catalysed by 3-oxoacyl-[acyl-carrier-protein] synthase III: R2C4_07145.

[Lipoic acid biosynthesis, plants and bacteria, octanoyl-ACP => dihydrolipoyl-E2/H (module M00881, complete in this genome)]
1. Octanoyl-[acp] <=> [Lipoyl-carrier protein E2]-N6-octanoyl-L-lysine. Octanoyl-[acp] + Lipoyl-carrier protein E2 <=> [Lipoyl-carrier protein E2]-N6-octanoyl-L-lysine + Acyl-carrier protein (R12427, EC 2.3.1.181). Catalysed by lipoyl(octanoyl) transferase: lipB (R2C4_04650).
2. [Lipoyl-carrier protein E2]-N6-octanoyl-L-lysine <=> Enzyme N6-(dihydrolipoyl)lysine. [Lipoyl-carrier protein E2]-N6-octanoyl-L-lysine + [Fe-S] cluster scaffold protein carrying a [4Fe-4S]2+ cluster + 2 S-Adenosyl-L-methionine + 2 Reduced [2Fe-2S] ferredoxin + 8 H+ <=> Enzyme N6-(dihydrolipoyl)lysine + [Fe-S] cluster scaffold protein + 2 Hydrogen sulfide + 4 Fe2+ + 2 L-Methionine + 2 5'-Deoxyadenosine + 2 Oxidized [2Fe-2S] ferredoxin (R12423, EC 2.8.1.8). Catalysed by lipoyl synthase: lipA (R2C4_03615), lipA (R2C4_08045).
3. From the substrate of step 1: Octanoyl-[acp] <=> [Glycine cleavage system H]-N6-octanoyl-L-lysine. Octanoyl-[acp] + Glycine cleavage system H <=> [Glycine cleavage system H]-N6-octanoyl-L-lysine + Acyl-carrier protein (R12428, EC 2.3.1.181). Catalysed by lipoyl(octanoyl) transferase: lipB.
4. [Glycine cleavage system H]-N6-octanoyl-L-lysine <=> Dihydrolipoylprotein. [Glycine cleavage system H]-N6-octanoyl-L-lysine + [Fe-S] cluster scaffold protein carrying a [4Fe-4S]2+ cluster + 2 S-Adenosyl-L-methionine + 2 Reduced [2Fe-2S] ferredoxin + 8 H+ <=> Dihydrolipoylprotein + [Fe-S] cluster scaffold protein + 2 Hydrogen sulfide + 4 Fe2+ + 2 L-Methionine + 2 5'-Deoxyadenosine + 2 Oxidized [2Fe-2S] ferredoxin (R12424, EC 2.8.1.8). Catalysed by lipoyl synthase: lipA.

[Guanine ribonucleotide degradation, GMP => Urate (module M00959, complete in this genome)]
1. GMP <=> Guanosine. GMP + H2O <=> Guanosine + Orthophosphate (R01227, EC 3.1.3.5). Catalysed by 5'/3'-nucleotidase: surE; 5'-nucleotidase / UDP-sugar diphosphatase: R2C4_10465.
2. Guanosine <=> Guanine. Guanosine + Orthophosphate <=> Guanine + alpha-D-Ribose 1-phosphate (R02147, EC 2.4.2.1). Catalysed by purine-nucleoside phosphorylase: deoD; purine-nucleoside/S-methyl-5'-thioadenosine phosphorylase / adenosine deaminase: pgeF.
3. Guanine <=> Xanthine. Guanine + H2O <=> Xanthine + Ammonia (R01676, EC 3.5.4.3). Catalysed by guanine deaminase: guaD (R2C4_11425), R2C4_15630, guaD (R2C4_20835).
4. Xanthine <=> Urate. Reaction R02103 (xdhA, xdhB), as in step 7 of module M00958.

[Ectoine degradation, ectoine => aspartate (module M00919, complete in this genome)]
1. Ectoine <=> N(alpha)-Acetyl-L-2,4-diaminobutyrate. Ectoine + H2O <=> N(alpha)-Acetyl-L-2,4-diaminobutyrate (R09800, EC 3.5.4.44). Catalysed by ectoine hydrolase: doeA (R2C4_20340).
2. N(alpha)-Acetyl-L-2,4-diaminobutyrate <=> L-2,4-Diaminobutanoate. N(alpha)-Acetyl-L-2,4-diaminobutyrate + H2O <=> L-2,4-Diaminobutanoate + Acetate (R09801, EC 3.5.1.125). Catalysed by N2-acetyl-L-2,4-diaminobutanoate deacetylase: doeB (R2C4_20345).
3. L-2,4-Diaminobutanoate <=> L-Aspartate 4-semialdehyde. L-Glutamate + L-Aspartate 4-semialdehyde <=> 2-Oxoglutarate + L-2,4-Diaminobutanoate (R06977, EC 2.6.1.76). Catalysed by L-2,4-diaminobutyrate transaminase: R2C4_20420.
4. L-Aspartate 4-semialdehyde <=> L-Aspartate. L-Aspartate 4-semialdehyde + NAD+ + H2O <=> L-Aspartate + NADH + H+ (R09805, EC 1.2.1.-). Catalysed by aspartate-semialdehyde dehydrogenase: R2C4_20415.

[Serine biosynthesis, glycerate-3P => serine (module M00020, complete in this genome)]
1. 3-Phospho-D-glycerate <=> 3-Phosphonooxypyruvate. 3-Phospho-D-glycerate + NAD+ <=> 3-Phosphonooxypyruvate + NADH + H+ (R01513, EC 1.1.1.95). Catalysed by D-3-phosphoglycerate dehydrogenase / 2-oxoglutarate reductase: R2C4_17335.
2. 3-Phosphonooxypyruvate <=> O-Phospho-L-serine. O-Phospho-L-serine + 2-Oxoglutarate <=> 3-Phosphonooxypyruvate + L-Glutamate (R04173, EC 2.6.1.52). Catalysed by phosphoserine aminotransferase: R2C4_17340.
3. O-Phospho-L-serine <=> L-Serine. O-Phospho-L-serine + H2O <=> L-Serine + Orthophosphate (R00582, EC 3.1.3.3). Catalysed by phosphoserine phosphatase: serB (R2C4_17345).

[Proline biosynthesis, glutamate => proline (module M00015, complete in this genome)]
1. L-Glutamate <=> L-Glutamyl 5-phosphate. ATP + L-Glutamate <=> ADP + L-Glutamyl 5-phosphate (R00239, EC 2.7.2.11). Catalysed by glutamate 5-kinase: R2C4_08885.
2. L-Glutamyl 5-phosphate <=> L-Glutamate 5-semialdehyde. L-Glutamate 5-semialdehyde + Orthophosphate + NADP+ <=> L-Glutamyl 5-phosphate + NADPH + H+ (R03313, EC 1.2.1.41). Catalysed by glutamate-5-semialdehyde dehydrogenase: R2C4_08890.
3. L-Glutamate 5-semialdehyde <=> (S)-1-Pyrroline-5-carboxylate. L-Glutamate 5-semialdehyde <=> (S)-1-Pyrroline-5-carboxylate + H2O (R03314). Non-enzymatic.
4. (S)-1-Pyrroline-5-carboxylate <=> L-Proline. L-Proline + NADP+ <=> (S)-1-Pyrroline-5-carboxylate + NADPH + H+ (R01251, EC 1.5.1.2). Catalysed by pyrroline-5-carboxylate reductase: R2C4_12405, R2C4_16740.

[UDP-Glc biosynthesis, Glc => UDP-Glc (module M00549, complete in this genome)]
1. alpha-D-Glucose <=> alpha-D-Glucose 6-phosphate. Reaction R01786 (R2C4_00045), as in step 1 of module M00001.
2. alpha-D-Glucose 6-phosphate <=> D-Glucose 1-phosphate. D-Glucose 1-phosphate <=> alpha-D-Glucose 6-phosphate (R00959, EC 5.4.2.2). Catalysed by phosphomannomutase / phosphoglucomutase: R2C4_12235.
3. D-Glucose 1-phosphate <=> UDP-glucose. UTP + D-Glucose 1-phosphate <=> Diphosphate + UDP-glucose (R00289, EC 2.7.7.9). Catalysed by UTP--glucose-1-phosphate uridylyltransferase: galU (R2C4_17785).

[Betaine biosynthesis, choline => betaine (module M00555, complete in this genome)]
1. Choline <=> Betaine aldehyde. Choline + Acceptor <=> Betaine aldehyde + Reduced acceptor (R01025, EC 1.1.99.1). Catalysed by choline dehydrogenase: betA (R2C4_11340).
2. Betaine aldehyde <=> Betaine. Betaine aldehyde + NAD+ + H2O <=> Betaine + NADH + 2 H+ (R02565, EC 1.2.1.8). Catalysed by betaine-aldehyde dehydrogenase: betB (R2C4_11345). Alternatively: Betaine aldehyde + NADP+ + H2O <=> Betaine + NADPH + 2 H+ (R02566, EC 1.2.1.8). Catalysed by betaine-aldehyde dehydrogenase: betB.

[Assimilatory nitrate reduction, nitrate => ammonia (module M00531, complete in this genome)]
1. Nitrate <=> Nitrite. Reaction R00798 (R2C4_20070, napA, R2C4_19150), as in step 1 of module M00529.
2. Nitrite <=> Ammonia. Ammonia + 3 NAD+ + 2 H2O <=> Nitrite + 3 NADH + 3 H+ (R00787, EC 1.7.1.4). Catalysed by nitrite reductase [NAD(P)H] small subunit: nirD (R2C4_20065); nitrite reductase [NAD(P)H] large subunit: R2C4_20060. Alternatively: Ammonia + 3 NADP+ + 2 H2O <=> Nitrite + 3 NADPH + 3 H+ (R00789, EC 1.7.1.4). Catalysed by nitrite reductase [NAD(P)H] small subunit: nirD; nitrite reductase [NAD(P)H] large subunit: R2C4_20060.

[Phosphatidylcholine (PC) biosynthesis, PE => PC (module M00091, complete in this genome)]
1. Phosphatidylethanolamine <=> Phosphatidyl-N-methylethanolamine. S-Adenosyl-L-methionine + Phosphatidylethanolamine <=> S-Adenosyl-L-homocysteine + Phosphatidyl-N-methylethanolamine (R02056, EC 2.1.1.17). Catalysed by phosphatidylethanolamine/phosphatidyl-N-methylethanolamine N-methyltransferase: R2C4_15400.
2. Phosphatidyl-N-methylethanolamine <=> Phosphatidyl-N-dimethylethanolamine. S-Adenosyl-L-methionine + Phosphatidyl-N-methylethanolamine <=> S-Adenosyl-L-homocysteine + Phosphatidyl-N-dimethylethanolamine (R03424, EC 2.1.1.71). Catalysed by phosphatidylethanolamine/phosphatidyl-N-methylethanolamine N-methyltransferase: R2C4_15400.
3. Phosphatidyl-N-dimethylethanolamine <=> Phosphatidylcholine. S-Adenosyl-L-methionine + Phosphatidyl-N-dimethylethanolamine <=> S-Adenosyl-L-homocysteine + Phosphatidylcholine (R01320, EC 2.1.1.71). Catalysed by phosphatidylethanolamine/phosphatidyl-N-methylethanolamine N-methyltransferase: R2C4_15400.

[Phosphatidylethanolamine (PE) biosynthesis, PA => PS => PE (module M00093, complete in this genome)]
1. Phosphatidate <=> CDP-diacylglycerol. CTP + Phosphatidate <=> Diphosphate + CDP-diacylglycerol (R01799, EC 2.7.7.41). Catalysed by phosphatidate cytidylyltransferase: R2C4_07805.
